ArabidopsisCoreModel (emilpaulitz/PCM): Purine metabolism,MetaCyc:inosine-5'-phosphate biosynthesis II
Organism: Arabidopsis thaliana
3 reactions and 4 genes.

1. IMP 1,2-hydrolase (decyclizing) (R01127), EC 3.5.4.10
   H2O + Inosine 5-Monophosphate <=> 5-Formamidoimidazole-4-carboxamide ribotide  (chloroplast)
   Genes: AT2G35040

2. 1-(5-phospho-D-ribosyl)-5-amino-4-imidazolecarboxylate carboxy-lyase (R04209), EC 4.1.1.21
   H+ + 5-amino-1-(5-phosphonato-D-ribosyl)imidazolium-4-carboxylate <=> CO2 + 5-Aminoimidazole ribonucleotide  (chloroplast)
   Genes: AT2G37690

3. 1-(5'-phosphoribosyl)-5-amino-4-(N-succinocarboxamide)-imidazole AMP-lyase (R04559), EC 4.3.2.2
   (2S)-2-[5-amino-1-(5-O-phosphonato-beta-D-ribosyl)imidazole-4-carboxamido]succinate => Fumarate + 5-amino-1-(5-phospho-D-ribosyl)imidazole-4-carboxamide  (chloroplast)
   Genes: AT1G36280 or AT4G18440

Genes: AT2G35040, AT2G37690, AT1G36280, AT4G18440